Porphyrin and chlorophyll metabolism in an organism or community that the file does not name
Subsystem of 23974 (SBRG/Pseudomonas_putida_GEMs), a genome-scale metabolic model of an organism or community that the file does not name. It holds 6 reactions and 6 genes.
The model file names no subsystems; reactions are grouped by the subsystem or pathway that their identifiers have in BiGG, VMH, KEGG or MetaCyc, so a group may be only a fragment of its pathway.

- ATP + Cob(I)yrinate a,c diamide + H+ -> Adenosyl cobyrinate diamide + Inorganic triphosphate in the cytosol. cob I yrinic acid a c diamide adenosyltransferase (EC 2.5.1.17), encoded by PP_1672.
- S-Adenosyl-L-methionine + Precorrin 3B -> S-Adenosyl-L-homocysteine + 3 H+ + Precorrin 4 in the cytosol. precorrin 3B C17 methyltransferase (EC 2.1.1.131), encoded by PP_4826.
- S-Adenosyl-L-methionine + Precorrin 4 -> S-Adenosyl-L-homocysteine + H+ + Precorrin 5 in the cytosol. precorrin 4 C11 methyltransferase (EC 2.1.1.133), encoded by PP_3410.
- S-Adenosyl-L-methionine + Dihydrosirohydrochlorin -> S-Adenosyl-L-homocysteine + H+ + Precorrin 3 A in the cytosol. precorrin 2 C20 methyltransferase (EC 2.1.1.130), encoded by PP_4827.
- H+ + NADPH + Precorrin 6A -> NADP+ + Precorrin 6B in the cytosol. precorrin 6A reductase (EC 1.3.1.54), encoded by PP_4832.
- 2 S-Adenosyl-L-methionine + Precorrin 6B -> 2 S-Adenosyl-L-homocysteine + CO2 + 2 H+ + Precorrin 8 in the cytosol. precorrin 6Y C5 15 methyltransferase decarboxylating (EC 2.1.1.132), encoded by PP_4830.

Genes: PP_1672, PP_3410, PP_4826, PP_4827, PP_4832, PP_4830